blankName (saracardoso/Metabolic_Models): Keratan sulfate biosynthesis
Organism: Homo sapiens
59 reactions and 22 genes.

1. MAR07335, EC 2.4.99.6
   CMP-N-acetylneuraminate + l2fn2m2masn → CMP + H+ + keratan sulfate I biosynthesis, precursor 1  (Golgi apparatus)
   Genes: ST3GAL4 or ST3GAL3
   MetaNetX MNXR104124

2. MAR07336
   keratan sulfate I biosynthesis, precursor 1 + UDP-N-acetylglucosamine → H+ + keratan sulfate I biosynthesis, precursor 2 + UDP  (Golgi apparatus)
   Genes: B3GNT7 or B3GNT2 or B4GAT1 or QTGAL or B3GNT4 or B3GNT8 or B3GNT3
   MetaNetX MNXR95518

3. MAR07337
   keratan sulfate I biosynthesis, precursor 2 + UDP-galactose → H+ + keratan sulfate I biosynthesis, precursor 3 + UDP  (Golgi apparatus)
   Genes: B4GALT1 or B4GALT2 or B4GALT5 or B4GALT3
   MetaNetX MNXR99818

4. MAR07338
   keratan sulfate I biosynthesis, precursor 3 + UDP-N-acetylglucosamine → H+ + keratan sulfate I biosynthesis, precursor 4 + UDP  (Golgi apparatus)
   Genes: B3GNT7 or B3GNT2 or B4GAT1 or QTGAL or B3GNT4 or B3GNT8 or B3GNT3
   MetaNetX MNXR95519

5. MAR07339, EC 2.8.2.-
   keratan sulfate I biosynthesis, precursor 4 + PAPS → H+ + keratan sulfate I biosynthesis, precursor 5 + PAP  (Golgi apparatus)
   Genes: CHST5 or CHST4 or CHST2 or CHST6
   MetaNetX MNXR104203

6. MAR07340
   keratan sulfate I biosynthesis, precursor 5 + UDP-galactose → H+ + keratan sulfate I biosynthesis, precursor 6 + UDP  (Golgi apparatus)
   Genes: B4GALT1 or B4GALT2 or B4GALT5 or B4GALT3
   MetaNetX MNXR99819

7. MAR07341
   keratan sulfate I biosynthesis, precursor 6 + UDP-N-acetylglucosamine → H+ + keratan sulfate I biosynthesis, precursor 7 + UDP  (Golgi apparatus)
   Genes: B3GNT7 or B3GNT2 or B4GAT1 or QTGAL or B3GNT4 or B3GNT8 or B3GNT3
   MetaNetX MNXR95520

8. MAR07342, EC 2.8.2.-
   keratan sulfate I biosynthesis, precursor 7 + PAPS → H+ + keratan sulfate I biosynthesis, precursor 8 + PAP  (Golgi apparatus)
   Genes: CHST5 or CHST4 or CHST2 or CHST6
   MetaNetX MNXR104204

9. MAR07343
   keratan sulfate I biosynthesis, precursor 8 + UDP-galactose → H+ + keratan sulfate I biosynthesis, precursor 9 + UDP  (Golgi apparatus)
   Genes: B4GALT1 or B4GALT2 or B4GALT5 or B4GALT3
   MetaNetX MNXR99820

10. MAR07344
   keratan sulfate I biosynthesis, precursor 9 + UDP-N-acetylglucosamine → H+ + keratan sulfate I biosynthesis, precursor 10 + UDP  (Golgi apparatus)
   Genes: B3GNT7 or B3GNT2 or B4GAT1 or QTGAL or B3GNT4 or B3GNT8 or B3GNT3
   MetaNetX MNXR95521

11. MAR07345, EC 2.8.2.-
   keratan sulfate I biosynthesis, precursor 10 + PAPS → H+ + keratan sulfate I biosynthesis, precursor 11 + PAP  (Golgi apparatus)
   Genes: CHST5 or CHST4 or CHST2 or CHST6
   MetaNetX MNXR104205

12. MAR07346
   keratan sulfate I biosynthesis, precursor 11 + UDP-galactose → H+ + keratan sulfate I biosynthesis, precursor 12 + UDP  (Golgi apparatus)
   Genes: B4GALT1 or B4GALT2 or B4GALT5 or B4GALT3
   MetaNetX MNXR99821

13. MAR07347
   keratan sulfate I biosynthesis, precursor 12 + UDP-N-acetylglucosamine → H+ + keratan sulfate I biosynthesis, precursor 13 + UDP  (Golgi apparatus)
   Genes: B3GNT7 or B3GNT2 or B4GAT1 or QTGAL or B3GNT4 or B3GNT8 or B3GNT3
   MetaNetX MNXR95522

14. MAR07348, EC 2.8.2.-
   keratan sulfate I biosynthesis, precursor 13 + PAPS → H+ + keratan sulfate I biosynthesis, precursor 14 + PAP  (Golgi apparatus)
   Genes: CHST5 or CHST4 or CHST2 or CHST6
   MetaNetX MNXR104206

15. MAR07349
   keratan sulfate I biosynthesis, precursor 14 + UDP-galactose → H+ + keratan sulfate I biosynthesis, precursor 15 + UDP  (Golgi apparatus)
   Genes: B4GALT1 or B4GALT2 or B4GALT5 or B4GALT3
   MetaNetX MNXR99802

16. MAR07350
   keratan sulfate I biosynthesis, precursor 15 + UDP-N-acetylglucosamine → H+ + keratan sulfate I biosynthesis, precursor 16 + UDP  (Golgi apparatus)
   Genes: B3GNT7 or B3GNT2 or B4GAT1 or QTGAL or B3GNT4 or B3GNT8 or B3GNT3
   MetaNetX MNXR95523

17. MAR07351, EC 2.8.2.-
   keratan sulfate I biosynthesis, precursor 16 + PAPS → H+ + keratan sulfate I biosynthesis, precursor 17 + PAP  (Golgi apparatus)
   Genes: CHST5 or CHST4 or CHST2 or CHST6
   MetaNetX MNXR104207

18. MAR07352
   keratan sulfate I biosynthesis, precursor 17 + UDP-galactose → H+ + keratan sulfate I biosynthesis, precursor 18 + UDP  (Golgi apparatus)
   Genes: B4GALT1 or B4GALT2 or B4GALT5 or B4GALT3
   MetaNetX MNXR99803

19. MAR07353
   keratan sulfate I biosynthesis, precursor 18 + UDP-N-acetylglucosamine → H+ + keratan sulfate I biosynthesis, precursor 19 + UDP  (Golgi apparatus)
   Genes: B3GNT7 or B3GNT2 or B4GAT1 or QTGAL or B3GNT4 or B3GNT8 or B3GNT3
   MetaNetX MNXR95506

20. MAR07354, EC 2.8.2.-
   keratan sulfate I biosynthesis, precursor 19 + PAPS → H+ + keratan sulfate I biosynthesis, precursor 20 + PAP  (Golgi apparatus)
   Genes: CHST5 or CHST4 or CHST2 or CHST6
   MetaNetX MNXR104208

21. MAR07355
   keratan sulfate I biosynthesis, precursor 20 + UDP-galactose → H+ + keratan sulfate I biosynthesis, precursor 21 + UDP  (Golgi apparatus)
   Genes: B4GALT1 or B4GALT2 or B4GALT5 or B4GALT3
   MetaNetX MNXR99804

22. MAR07356
   keratan sulfate I biosynthesis, precursor 21 + UDP-N-acetylglucosamine → H+ + keratan sulfate I biosynthesis, precursor 22 + UDP  (Golgi apparatus)
   Genes: B3GNT7 or B3GNT2 or B4GAT1 or QTGAL or B3GNT4 or B3GNT8 or B3GNT3
   MetaNetX MNXR95507

23. MAR07357, EC 2.8.2.-
   keratan sulfate I biosynthesis, precursor 22 + PAPS → H+ + keratan sulfate I biosynthesis, precursor 23 + PAP  (Golgi apparatus)
   Genes: CHST5 or CHST4 or CHST2 or CHST6
   MetaNetX MNXR104184

24. MAR07358
   keratan sulfate I biosynthesis, precursor 23 + UDP-galactose → H+ + keratan sulfate I biosynthesis, precursor 24 + UDP  (Golgi apparatus)
   Genes: B4GALT1 or B4GALT2 or B4GALT5 or B4GALT3
   MetaNetX MNXR99805

25. MAR07359
   keratan sulfate I biosynthesis, precursor 24 + UDP-N-acetylglucosamine → H+ + keratan sulfate I biosynthesis, precursor 25 + UDP  (Golgi apparatus)
   Genes: B3GNT7 or B3GNT2 or B4GAT1 or QTGAL or B3GNT4 or B3GNT8 or B3GNT3
   MetaNetX MNXR95508

26. MAR07360, EC 2.8.2.-
   keratan sulfate I biosynthesis, precursor 25 + PAPS → H+ + keratan sulfate I biosynthesis, precursor 26 + PAP  (Golgi apparatus)
   Genes: CHST5 or CHST4 or CHST2 or CHST6
   MetaNetX MNXR104185

27. MAR07361
   keratan sulfate I biosynthesis, precursor 26 + UDP-galactose → H+ + keratan sulfate I biosynthesis, precursor 27 + UDP  (Golgi apparatus)
   Genes: B4GALT1 or B4GALT2 or B4GALT5 or B4GALT3
   MetaNetX MNXR99806

28. MAR07362
   keratan sulfate I biosynthesis, precursor 27 + UDP-N-acetylglucosamine → H+ + keratan sulfate I biosynthesis, precursor 28 + UDP  (Golgi apparatus)
   Genes: B3GNT7 or B3GNT2 or B4GAT1 or QTGAL or B3GNT4 or B3GNT8 or B3GNT3
   MetaNetX MNXR95509

29. MAR07363, EC 2.8.2.-
   keratan sulfate I biosynthesis, precursor 28 + PAPS → H+ + keratan sulfate I biosynthesis, precursor 29 + PAP  (Golgi apparatus)
   Genes: CHST5 or CHST4 or CHST2 or CHST6
   MetaNetX MNXR104186

30. MAR07364
   keratan sulfate I biosynthesis, precursor 29 + UDP-galactose → H+ + keratan sulfate I biosynthesis, precursor 30 + UDP  (Golgi apparatus)
   Genes: B4GALT1 or B4GALT2 or B4GALT5 or B4GALT3
   MetaNetX MNXR99807

31. MAR07365
   keratan sulfate I biosynthesis, precursor 30 + UDP-N-acetylglucosamine → H+ + keratan sulfate I biosynthesis, precursor 31 + UDP  (Golgi apparatus)
   Genes: B3GNT7 or B3GNT2 or B4GAT1 or QTGAL or B3GNT4 or B3GNT8 or B3GNT3
   MetaNetX MNXR95510

32. MAR07366, EC 2.8.2.-
   keratan sulfate I biosynthesis, precursor 31 + PAPS → H+ + keratan sulfate I biosynthesis, precursor 32 + PAP  (Golgi apparatus)
   Genes: CHST5 or CHST4 or CHST2 or CHST6
   MetaNetX MNXR104187

33. MAR07367
   keratan sulfate I biosynthesis, precursor 32 + UDP-galactose → H+ + keratan sulfate I biosynthesis, precursor 33 + UDP  (Golgi apparatus)
   Genes: B4GALT1 or B4GALT2 or B4GALT5 or B4GALT3
   MetaNetX MNXR99808

34. MAR07368
   keratan sulfate I biosynthesis, precursor 33 + UDP-N-acetylglucosamine → H+ + keratan sulfate I biosynthesis, precursor 34 + UDP  (Golgi apparatus)
   Genes: B3GNT7 or B3GNT2 or B4GAT1 or QTGAL or B3GNT4 or B3GNT8 or B3GNT3
   MetaNetX MNXR95511

35. MAR07369, EC 2.8.2.-
   keratan sulfate I biosynthesis, precursor 34 + PAPS → H+ + keratan sulfate I biosynthesis, precursor 35 + PAP  (Golgi apparatus)
   Genes: CHST5 or CHST4 or CHST2 or CHST6
   MetaNetX MNXR104188

36. MAR07370
   keratan sulfate I biosynthesis, precursor 35 + UDP-galactose → H+ + keratan sulfate I biosynthesis, precursor 36 + UDP  (Golgi apparatus)
   Genes: B4GALT1 or B4GALT2 or B4GALT5 or B4GALT3
   MetaNetX MNXR99809

37. MAR07371, EC 2.8.2.17, 2.8.2.21
   keratan sulfate I biosynthesis, precursor 36 + PAPS → H+ + keratan sulfate I + PAP  (Golgi apparatus)
   Genes: CHST3 or CHST7 or CHST1
   MetaNetX MNXR104189

38. MAR07442, EC 2.4.99.4
   CMP-N-acetylneuraminate + core 2 → CMP + H+ + keratan sulfate II biosynthesis, precursor 1  (Golgi apparatus)
   Genes: ST3GAL1 or ST3GAL4 or ST3GAL2
   MetaNetX MNXR104123

39. MAR07443
   keratan sulfate II biosynthesis, precursor 1 + UDP-galactose → H+ + keratan sulfate II biosynthesis, precursor 2 + UDP  (Golgi apparatus)
   Genes: B4GALT1 or B4GALT2 or B4GALT5 or B4GALT3
   MetaNetX MNXR99814

40. MAR07444
   keratan sulfate II biosynthesis, precursor 2 + UDP-N-acetylglucosamine → H+ + keratan sulfate II biosynthesis, precursor 3 + UDP  (Golgi apparatus)
   Genes: B3GNT7 or B3GNT2 or B4GAT1 or QTGAL or B3GNT4 or B3GNT8 or B3GNT3
   MetaNetX MNXR95515

41. MAR07445
   keratan sulfate II biosynthesis, precursor 3 + UDP-galactose → H+ + keratan sulfate II biosynthesis, precursor 4 + UDP  (Golgi apparatus)
   Genes: B4GALT1 or B4GALT2 or B4GALT5 or B4GALT3
   MetaNetX MNXR99815

42. MAR07446
   keratan sulfate II biosynthesis, precursor 4 + UDP-N-acetylglucosamine → H+ + keratan sulfate II biosynthesis, precursor 5 + UDP  (Golgi apparatus)
   Genes: B3GNT7 or B3GNT2 or B4GAT1 or QTGAL or B3GNT4 or B3GNT8 or B3GNT3
   MetaNetX MNXR95516

43. MAR07447, EC 2.8.2.-
   keratan sulfate II biosynthesis, precursor 5 + PAPS → H+ + keratan sulfate II biosynthesis, precursor 6 + PAP  (Golgi apparatus)
   Genes: CHST5 or CHST4 or CHST2 or CHST6
   MetaNetX MNXR104194

44. MAR07448
   keratan sulfate II biosynthesis, precursor 6 + UDP-galactose → H+ + keratan sulfate II biosynthesis, precursor 7 + UDP  (Golgi apparatus)
   Genes: B4GALT1 or B4GALT2 or B4GALT5 or B4GALT3
   MetaNetX MNXR99816

45. MAR07449
   keratan sulfate II biosynthesis, precursor 7 + UDP-N-acetylglucosamine → H+ + keratan sulfate II biosynthesis, precursor 8 + UDP  (Golgi apparatus)
   Genes: B3GNT7 or B3GNT2 or B4GAT1 or QTGAL or B3GNT4 or B3GNT8 or B3GNT3
   MetaNetX MNXR95517

46. MAR07450, EC 2.8.2.-
   keratan sulfate II biosynthesis, precursor 8 + PAPS → H+ + keratan sulfate II biosynthesis, precursor 9 + PAP  (Golgi apparatus)
   Genes: CHST5 or CHST4 or CHST2 or CHST6
   MetaNetX MNXR104201

47. MAR07451
   keratan sulfate II biosynthesis, precursor 9 + UDP-galactose → H+ + keratan sulfate II biosynthesis, precursor 10 + UDP  (Golgi apparatus)
   Genes: B4GALT1 or B4GALT2 or B4GALT5 or B4GALT3
   MetaNetX MNXR99817

48. MAR07452, EC 2.8.2.17, 2.8.2.21
   keratan sulfate II biosynthesis, precursor 10 + PAPS → H+ + keratan sulfate II (core 2-linked) + PAP  (Golgi apparatus)
   Genes: CHST3 or CHST7 or CHST1
   MetaNetX MNXR104202

49. MAR07471
   core 4 + 2 UDP-galactose → 2 H+ + keratan sulfate II (core 4-linked), biosynthesis, precursor 1 + 2 UDP  (Golgi apparatus)
   Genes: B4GALT1 or B4GALT2 or B4GALT5 or B4GALT3
   MetaNetX MNXR99810

50. MAR07472, EC 2.4.99.4
   CMP-N-acetylneuraminate + keratan sulfate II (core 4-linked), biosynthesis, precursor 1 → CMP + H+ + keratan sulfate II (core 4-linked), biosynthesis, precursor 2  (Golgi apparatus)
   Genes: ST3GAL1 or ST3GAL4 or ST3GAL2
   MetaNetX MNXR104125

51. MAR07473
   keratan sulfate II (core 4-linked), biosynthesis, precursor 2 + UDP-N-acetylglucosamine → H+ + keratan sulfate II (core 4-linked), biosynthesis, precursor 3 + UDP  (Golgi apparatus)
   Genes: B3GNT7 or B3GNT2 or B4GAT1 or QTGAL or B3GNT4 or B3GNT8 or B3GNT3
   MetaNetX MNXR95512

52. MAR07474
   keratan sulfate II (core 4-linked), biosynthesis, precursor 3 + UDP-galactose → H+ + keratan sulfate II (core 4-linked), biosynthesis, precursor 4 + UDP  (Golgi apparatus)
   Genes: B4GALT1 or B4GALT2 or B4GALT5 or B4GALT3
   MetaNetX MNXR99811

53. MAR07475
   keratan sulfate II (core 4-linked), biosynthesis, precursor 4 + UDP-N-acetylglucosamine → H+ + keratan sulfate II (core 4-linked), biosynthesis, precursor 5 + UDP  (Golgi apparatus)
   Genes: B3GNT7 or B3GNT2 or B4GAT1 or QTGAL or B3GNT4 or B3GNT8 or B3GNT3
   MetaNetX MNXR95513

54. MAR07476, EC 2.8.2.-
   keratan sulfate II (core 4-linked), biosynthesis, precursor 5 + PAPS → H+ + keratan sulfate II (core 4-linked), biosynthesis, precursor 6 + PAP  (Golgi apparatus)
   Genes: CHST5 or CHST4 or CHST2 or CHST6
   MetaNetX MNXR104190

55. MAR07477
   keratan sulfate II (core 4-linked), biosynthesis, precursor 6 + UDP-galactose → H+ + keratan sulfate II (core 4-linked), biosynthesis, precursor 7 + UDP  (Golgi apparatus)
   Genes: B4GALT1 or B4GALT2 or B4GALT5 or B4GALT3
   MetaNetX MNXR99812

56. MAR07478
   keratan sulfate II (core 4-linked), biosynthesis, precursor 7 + UDP-N-acetylglucosamine → H+ + keratan sulfate II (core 4-linked), biosynthesis, precursor 8 + UDP  (Golgi apparatus)
   Genes: B3GNT7 or B3GNT2 or B4GAT1 or QTGAL or B3GNT4 or B3GNT8 or B3GNT3
   MetaNetX MNXR95514

57. MAR07479, EC 2.8.2.-
   keratan sulfate II (core 4-linked), biosynthesis, precursor 8 + PAPS → H+ + keratan sulfate II (core 4-linked), biosynthesis, precursor 9 + PAP  (Golgi apparatus)
   Genes: CHST5 or CHST4 or CHST2 or CHST6
   MetaNetX MNXR104191

58. MAR07480
   keratan sulfate II (core 4-linked), biosynthesis, precursor 9 + UDP-galactose → H+ + keratan sulfate II (core 4-linked), biosynthesis, precursor 10 + UDP  (Golgi apparatus)
   Genes: B4GALT1 or B4GALT2 or B4GALT5 or B4GALT3
   MetaNetX MNXR99813

59. MAR07481, EC 2.8.2.17, 2.8.2.21
   keratan sulfate II (core 4-linked), biosynthesis, precursor 10 + PAPS → H+ + keratan sulfate II (core 4-linked) + PAP  (Golgi apparatus)
   Genes: CHST3 or CHST7 or CHST1
   MetaNetX MNXR104192

Genes: ST3GAL4, ST3GAL3, B3GNT7, B3GNT2, B4GAT1, QTGAL, B3GNT4, B3GNT8, B3GNT3, B4GALT1, B4GALT2, B4GALT5, B4GALT3, CHST5, CHST4, CHST2, CHST6, CHST3, CHST7, CHST1, ST3GAL1, ST3GAL2